Path2Models BMID000000141913: Biosynthesis of siderophore group nonribosomal peptides
Organism: Leuconostoc mesenteroides subsp. mesenteroides (strain ATCC 8293 / NCDO 523)
1 reaction and 1 gene.
The model assigns no subsystems; reactions are grouped by the KEGG pathway of their KEGG reaction, so a group may be only a fragment of its pathway. Arrows are two-way because the pipeline did not curate directions.

1. chorismate hydroxymutase (MNXR3070_i), EC 5.4.4.2, 5.4.99.6
   chorismate(2-) <-> isochorismate(2-)  (intracellular)
   Genes: LEUM_RS03655 [LEUM_0751]
   KEGG R01717